One subsystem of 2702.93 (emmamglass/bacterialvaginosis_interactions), a genome-scale metabolic model of Gardnerella vaginalis: 17 reactions and 15 genes.
The model file names no subsystems; reactions are grouped by the subsystem or pathway that their identifiers have in BiGG, VMH, KEGG or MetaCyc, so a group may be only a fragment of its pathway.
The model names genes by KEGG entries, such as jpo:G7058_08720. These are probably homologs, not this organism's own genes.

1. Acetyl-Coa:Putrescine N-Acetyltransferase, EC 2.3.1.57
   Acetyl-CoA + Putrescine → N-Acetylputrescine + CoA + H+  (cytosol)
   Genes: jpo:G7058_08720 or pms:KNP414_04298

2. 4-Guanidinobutanamide amidohydrolase, EC 3.5.1.4
   4-Guanidinobutanamide + H2O → 4-Guanidinobutanoate + NH3  (cytosol)
   Genes: vei:Veis_0353 or lagg:B0E33_10030

3. L-erythro-4-Hydroxyglutamate:2-oxoglutarate aminotransferase, EC 2.6.1.1, 2.6.1.23
   (2S,4R)-2-amino-4-hydroxypentanedioate + 2-Oxoglutarate ⇌ (2R)-2-hydroxy-4-oxopentanedioate + L-Glutamate  (cytosol)
   Genes: bgx:ESN35_09405

4. 2-N-acetyl-L-ornithine:L-glutamate N-acetyltransferase, EC 2.3.1.35
   N-Acetylornithine + L-Glutamate ⇌ Ornithine + N-Acetyl-L-glutamate  (cytosol)
   Genes: bln:Blon_1880

5. L-Ornithine Ammonia-Lyase (Cyclizing; L-Proline-Forming), EC 4.3.1.12
   Ornithine → L-Proline + NH3  (cytosol)
   Genes: car:cauri_1343

6. Proline Racemase, EC 5.1.1.4
   L-Proline → D-Proline  (cytosol)
   Genes: hdi:HDIA_0807

7. 1-pyrroline-5-carboxylate reductase, EC 1.5.1.2
   NADP + L-Proline ⇌ 1-Pyrroline-5-carboxylate + NADPH + 2 H+  (cytosol)
   Genes: elim:B2M23_13430

8. 1-pyrroline-5-carboxylate reductase, EC 1.5.1.2
   NAD + L-Proline ⇌ NADH + 2 H+ + 1-Pyrroline-5-carboxylate  (cytosol)
   Genes: elim:B2M23_13430

9. Carbamoyl-phosphate:L-ornithine carbamoyltransferase, EC 2.1.3.3
   Ornithine + Carbamoylphosphate → Phosphate + H+ + Citrulline  (cytosol)
   Genes: bgx:ESN35_06985

10. ACETYLGLUTKIN-RXN, EC 2.7.2.8
   N-Acetyl-L-glutamate + ATP ⇌ n-acetylglutamyl-phosphate + ADP  (cytosol)
   Genes: blj:BLD_0814

11. N-Acetyl-G-Glutamyl-Phosphate Reductase, Irreversible, Mitochondrial, EC 1.2.1.38
   NADPH + H+ + n-acetylglutamyl-phosphate ⇌ 2-Acetamido-5-oxopentanoate + NADP + Phosphate  (cytosol)
   Genes: bpsc:BBPC_1043

12. 2-N-acetyl-L-ornithine:2-oxoglutarate 5-aminotransferase, EC 2.6.1.11
   2-Oxoglutarate + N-Acetylornithine ⇌ L-Glutamate + 2-Acetamido-5-oxopentanoate  (cytosol)
   Genes: bado:BBMN23_1061

13. Amino-Acid N-Acetyltransferase, EC 2.3.1.1
   Acetyl-CoA + L-Glutamate → CoA + H+ + N-Acetyl-L-glutamate  (cytosol)
   Genes: bln:Blon_1880

14. ATP-L-glutamate 5-phosphotransferase, EC 2.7.2.11
   ATP + L-Glutamate ⇌ ADP + L-Glutamyl 5-phosphate  (cytosol)
   Genes: bgx:ESN35_09410

15. Glutamate-5-Semialdehyde Dehydrogenase, Glyoxysome, EC 1.2.1.41
   L-Glutamyl 5-phosphate + NADPH + H+ → L-Glutamate5-semialdehyde + NADP + Phosphate  (cytosol)
   Genes: bgx:ESN35_06405

16. HPROa, EC 1.5.1.2
   trans-4-Hydroxy-L-proline + NAD ⇌ 3-Hydroxy-L-1-pyrroline-5-carboxylate + NADH + 2 H+  (cytosol)
   Genes: elim:B2M23_13430

17. L-hydroxyproline dehydrogenase (NADP), EC 1.5.1.2
   NADP + trans-4-Hydroxy-L-proline ⇌ NADPH + 2 H+ + 3-Hydroxy-L-1-pyrroline-5-carboxylate  (cytosol)
   Genes: elim:B2M23_13430

Subsystem: Arginine and proline metabolism